A KEGG organism pathway
Organism: Arthrobacter sp. 24S4-2 (Prokaryotes > Bacteria > Actinomycetota > Arthrobacter)
The steps and any description are KEGG's general ones. This genome's genes are matched to them by orthology.
Only part of this genome's gene assignments is listed here.

## Reactions
- 5-Aminopentanoate <=> 5-Oxopentanoate. 5-Aminopentanoate + 2-Oxoglutarate <=> 5-Oxopentanoate + L-Glutamate (R02274, EC 2.6.1.48). Catalysed by 4-aminobutyrate aminotransferase / (S)-3-amino-2-methylpropionate transaminase / 5-aminovalerate transaminase: gabT (FCN77_19605).
- 5-Oxopentanoate <=> Glutarate. 5-Oxopentanoate + NAD+ + H2O <=> Glutarate + NADH + H+ (R02401, EC 1.2.1.20). Catalysed by succinate-semialdehyde dehydrogenase / glutarate-semialdehyde dehydrogenase: FCN77_10155.
- (S)-2-Hydroxyglutarate => 2-Oxoglutarate. (S)-2-Hydroxyglutarate + Quinone <=> 2-Oxoglutarate + Hydroquinone (R12217, EC 1.1.5.13). Catalysed by (S)-2-hydroxyglutarate dehydrogenase: lhgO (FCN77_14080).
- Glutaryl-CoA => Crotonoyl-CoA. Glutaryl-CoA + Electron-transferring flavoprotein <=> Crotonoyl-CoA + Reduced electron-transferring flavoprotein + CO2 (R02488, EC 1.3.8.6). Catalysed by glutaryl-CoA dehydrogenase: FCN77_24125.
- Crotonoyl-CoA => (S)-3-Hydroxybutanoyl-CoA. (S)-3-Hydroxybutanoyl-CoA <=> Crotonoyl-CoA + H2O (R03026, EC 4.2.1.17). Catalysed by enoyl-CoA hydratase: FCN77_02690.
- Enzyme N6-(dihydrolipoyl)lysine => Enzyme N6-(lipoyl)lysine. Enzyme N6-(dihydrolipoyl)lysine + NAD+ <=> Enzyme N6-(lipoyl)lysine + NADH + H+ (R07618, EC 1.8.1.4). Catalysed by dihydrolipoyl dehydrogenase: lpdA (FCN77_09025).

The pathway described above: Lysine degradation - Arthrobacter sp. 24S4-2
KEGG pathway artz00310
Class: Metabolism > Amino acid metabolism
